Methanobrevibacter_SEED_model (itsamit/Type-2-diabetes): Naphthalene degradation
Organism: an organism or community that the file does not name
5 reactions and 1 gene.
The model file names no subsystems; reactions are grouped by the subsystem or pathway that their identifiers have in BiGG, VMH, KEGG or MetaCyc, so a group may be only a fragment of its pathway.

1. rxn04723, EC 1.2.1.-
   H2O + NAD + 3-Methylsalicylaldehyde ⇌ NADH + 2 H+ + 3-Methylsalicylate  (cytosol_0)
   Genes: fig|6666666.858544.peg.831

2. rxn04737, EC 1.2.1.-
   H2O + NAD + 2-Naphthaldehyde ⇌ NADH + 2 H+ + 2-Naphthoic acid  (cytosol_0)
   Genes: fig|6666666.858544.peg.831

3. rxn04727, EC 1.2.1.-
   H2O + NAD + 1-Naphthaldehyde ⇌ NADH + 2 H+ + 1-Naphthoic acid  (cytosol_0)
   Genes: fig|6666666.858544.peg.831

4. salicylaldehyde:NAD+ oxidoreductase, EC 1.2.1.-, 1.2.1.65
   H2O + NAD + Salicylaldehyde ⇌ NADH + 2 H+ + SALC  (cytosol_0)
   Genes: fig|6666666.858544.peg.831

5. rxn04744, EC 1.2.1.-
   H2O + NAD + 4-Hydroxymethylsalicylaldehyde ⇌ NADH + 2 H+ + 4-Hydroxymethylsalicylate  (cytosol_0)
   Genes: fig|6666666.858544.peg.831